One subsystem of lane122s000605_bin.1.o (franciscozorrilla/soil_auxo), a genome-scale metabolic model of an organism or community that the file does not name: 5 reactions and 6 genes.
The model file names no subsystems; reactions are grouped by the subsystem or pathway that their identifiers have in BiGG, VMH, KEGG or MetaCyc, so a group may be only a fragment of its pathway.

1. Citrate synthase, EC 2.3.3.1, 2.3.3.16, 2.3.3.3
   Acetyl-CoA + H2O + Oxaloacetate => Citrate + CoA + H+  (cytosol)
   Genes: k141_241202_flag_1_multi_6_0000_len_9104_3 or k141_502375_flag_1_multi_5_0000_len_10017_7

2. Aconitate hydratase, EC 4.2.1.3
   Citrate <=> Isocitrate  (cytosol)
   Genes: k141_336097_flag_1_multi_7_9060_len_9897_4

3. Isocitrate dehydrogenase (NADP), EC 1.1.1.42
   Isocitrate + NADP+ <=> 2-Oxoglutarate + CO2 + NADPH  (cytosol)
   Genes: k141_241202_flag_1_multi_6_0000_len_9104_4

4. 2-Oxogluterate dehydrogenase, EC 1.2.1.52, 1.2.4.2, 1.8.1.4, 2.3.1.61
   2-Oxoglutarate + CoA + NAD+ => CO2 + NADH + Succinyl-CoA  (cytosol)
   Genes: k141_161271_flag_1_multi_6_9064_len_8861_13 or (k141_161271_flag_1_multi_6_9064_len_8861_13 and k141_525171_flag_1_multi_3_0000_len_2205_1)

5. Fumarate reductase, EC 1.3.99.1
   2-Demethylmenaquinol 8 + Fumarate => 2-Demethylmenaquinone 8 + Succinate  (cytosol)

Genes: k141_336097_flag_1_multi_7_9060_len_9897_4, k141_161271_flag_1_multi_6_9064_len_8861_13, k141_525171_flag_1_multi_3_0000_len_2205_1, k141_241202_flag_1_multi_6_0000_len_9104_3, k141_502375_flag_1_multi_5_0000_len_10017_7, k141_241202_flag_1_multi_6_0000_len_9104_4

Subsystem: Citric Acid Cycle